# Arginine and proline metabolism - Cycloclasticus sp. PY97N
KEGG pathway cyy00330
Organism: Cycloclasticus sp. PY97N (Prokaryotes > Bacteria > other Gammaproteobacteria > Cycloclasticus)
Genes are placed on KEGG's reference pathway by orthology. The organism may not use every step.
Only part of this genome's gene assignments is listed here.
Class: Metabolism > Amino acid metabolism

## Reactions
N-Methylhydantoin <=> N-Carbamoylsarcosine. ATP + N-Methylhydantoin + 2 H2O <=> ADP + Orthophosphate + N-Carbamoylsarcosine (R03187, EC 3.5.2.14). Catalysed by N-methylhydantoinase A: CPC19_03855; N-methylhydantoinase B: CPC19_11700.
L-erythro-4-Hydroxyglutamate => (4R)-4-Hydroxy-2-oxoglutarate. D-Aspartate + (4R)-4-Hydroxy-2-oxoglutarate <=> Oxaloacetate + L-erythro-4-Hydroxyglutamate (R05053, EC 2.6.1.21). Catalysed by D-alanine transaminase: CPC19_04065.
Peptide => L-Proline. Peptide + H2O <=> L-Proline + Peptide (R00135, EC 3.4.11.5). Catalysed by proline iminopeptidase: pip (CPC19_10795).
